One subsystem of ecModel_batch (SysBioChalmers/EnzymeConstrained_humanModels), a genome-scale metabolic model of Homo sapiens: 1286 reactions and 17 genes (part 1 of 6).

reaction | equation | compartment | EC | gene rule | PMID
(arm) | ATP + CoA + oleate → pmet_HMR_0263 | cytosol | - | ACSL4 or ACSBG1 or ACSL3 or ACSBG2 or SLC27A2 or ACSL1 or ACSL6 or ACSL5 or MEIKIN | -
(No1) | 0.0095785 prot_O60488 [extracellular] + pmet_HMR_0263 [cytosol] → AMP [cytosol] + oleoyl-CoA [cytosol] + PPi [cytosol] | several | - | ACSL4 | -
(No2) | 0.0095785 prot_Q96GR2 [extracellular] + pmet_HMR_0263 [cytosol] → AMP [cytosol] + oleoyl-CoA [cytosol] + PPi [cytosol] | several | - | ACSBG1 | -
(No3) | 0.0095785 prot_O95573 [extracellular] + pmet_HMR_0263 [cytosol] → AMP [cytosol] + oleoyl-CoA [cytosol] + PPi [cytosol] | several | - | ACSL3 | -
(No4) | 0.0095785 prot_Q5FVE4 [extracellular] + pmet_HMR_0263 [cytosol] → AMP [cytosol] + oleoyl-CoA [cytosol] + PPi [cytosol] | several | - | ACSBG2 | -
(No5) | 0.0095785 prot_O14975 [extracellular] + pmet_HMR_0263 [cytosol] → AMP [cytosol] + oleoyl-CoA [cytosol] + PPi [cytosol] | several | - | SLC27A2 | -
(No6) | 0.0095785 prot_P33121 [extracellular] + pmet_HMR_0263 [cytosol] → AMP [cytosol] + oleoyl-CoA [cytosol] + PPi [cytosol] | several | - | ACSL1 | -
(No7) | 0.0095785 prot_Q9UKU0 [extracellular] + pmet_HMR_0263 [cytosol] → AMP [cytosol] + oleoyl-CoA [cytosol] + PPi [cytosol] | several | - | ACSL6 | -
(No8) | 0.0095785 prot_Q9ULC5 [extracellular] + pmet_HMR_0263 [cytosol] → AMP [cytosol] + oleoyl-CoA [cytosol] + PPi [cytosol] | several | - | ACSL5 | -
(No9) | 0.0095785 prot_A0A087WXM9 [extracellular] + pmet_HMR_0263 [cytosol] → AMP [cytosol] + oleoyl-CoA [cytosol] + PPi [cytosol] | several | - | MEIKIN | -
(arm) | AMP + butyryl-CoA + PPi → pmet_HMR_0156 | cytosol | - | ACSM3 or ACSM2B or ACSM1 or ACSM5 or ACSM2A or ACSM4 | -
(No1) | pmet_HMR_0156 [cytosol] + 4.5914e-06 prot_Q53FZ2 [extracellular] → ATP [cytosol] + butyrate [cytosol] + CoA [cytosol] | several | - | ACSM3 | -
(reversible) (arm) | ATP + butyrate + CoA → pmet_HMR_0156_REV | cytosol | - | ACSM3 or ACSM2B or ACSM1 or ACSM5 or ACSM2A or ACSM4 | -
(reversible) (No1) | 4.5914e-06 prot_Q53FZ2 [extracellular] + pmet_HMR_0156_REV [cytosol] → AMP [cytosol] + butyryl-CoA [cytosol] + PPi [cytosol] | several | - | ACSM3 | -
(reversible) (No2) | 4.5914e-06 prot_Q68CK6 [extracellular] + pmet_HMR_0156_REV [cytosol] → AMP [cytosol] + butyryl-CoA [cytosol] + PPi [cytosol] | several | - | ACSM2B | -
(reversible) (No3) | 4.5914e-06 prot_Q08AH1 [extracellular] + pmet_HMR_0156_REV [cytosol] → AMP [cytosol] + butyryl-CoA [cytosol] + PPi [cytosol] | several | - | ACSM1 | -
(reversible) (No4) | 4.5914e-06 prot_Q6NUN0 [extracellular] + pmet_HMR_0156_REV [cytosol] → AMP [cytosol] + butyryl-CoA [cytosol] + PPi [cytosol] | several | - | ACSM5 | -
(reversible) (No5) | 4.5914e-06 prot_Q08AH3 [extracellular] + pmet_HMR_0156_REV [cytosol] → AMP [cytosol] + butyryl-CoA [cytosol] + PPi [cytosol] | several | - | ACSM2A | -
(reversible) (No6) | 4.5914e-06 prot_P0C7M7 [extracellular] + pmet_HMR_0156_REV [cytosol] → AMP [cytosol] + butyryl-CoA [cytosol] + PPi [cytosol] | several | - | ACSM4 | -
(No2) | pmet_HMR_0156 [cytosol] + 4.5914e-06 prot_Q68CK6 [extracellular] → ATP [cytosol] + butyrate [cytosol] + CoA [cytosol] | several | - | ACSM2B | -
(No3) | pmet_HMR_0156 [cytosol] + 4.5914e-06 prot_Q08AH1 [extracellular] → ATP [cytosol] + butyrate [cytosol] + CoA [cytosol] | several | - | ACSM1 | -
(No4) | pmet_HMR_0156 [cytosol] + 4.5914e-06 prot_Q6NUN0 [extracellular] → ATP [cytosol] + butyrate [cytosol] + CoA [cytosol] | several | - | ACSM5 | -
(No5) | pmet_HMR_0156 [cytosol] + 4.5914e-06 prot_Q08AH3 [extracellular] → ATP [cytosol] + butyrate [cytosol] + CoA [cytosol] | several | - | ACSM2A | -
(No6) | pmet_HMR_0156 [cytosol] + 4.5914e-06 prot_P0C7M7 [extracellular] → ATP [cytosol] + butyrate [cytosol] + CoA [cytosol] | several | - | ACSM4 | -
(arm) | AMP + pentanoyl-CoA + PPi → pmet_HMR_0165 | cytosol | - | ACSM3 or ACSM2B or ACSM1 or ACSM5 or ACSM2A or ACSM4 | -
(No1) | 4.5914e-06 prot_Q53FZ2 [extracellular] + pmet_HMR_0165 [cytosol] → ATP [cytosol] + CoA [cytosol] + valeric acid [cytosol] | several | - | ACSM3 | -
(reversible) (arm) | ATP + CoA + valeric acid → pmet_HMR_0165_REV | cytosol | - | ACSM3 or ACSM2B or ACSM1 or ACSM5 or ACSM2A or ACSM4 | -
(reversible) (No1) | 4.5914e-06 prot_Q53FZ2 [extracellular] + pmet_HMR_0165_REV [cytosol] → AMP [cytosol] + pentanoyl-CoA [cytosol] + PPi [cytosol] | several | - | ACSM3 | -
(reversible) (No2) | 4.5914e-06 prot_Q68CK6 [extracellular] + pmet_HMR_0165_REV [cytosol] → AMP [cytosol] + pentanoyl-CoA [cytosol] + PPi [cytosol] | several | - | ACSM2B | -
(reversible) (No3) | 4.5914e-06 prot_Q08AH1 [extracellular] + pmet_HMR_0165_REV [cytosol] → AMP [cytosol] + pentanoyl-CoA [cytosol] + PPi [cytosol] | several | - | ACSM1 | -
(reversible) (No4) | 4.5914e-06 prot_Q6NUN0 [extracellular] + pmet_HMR_0165_REV [cytosol] → AMP [cytosol] + pentanoyl-CoA [cytosol] + PPi [cytosol] | several | - | ACSM5 | -
(reversible) (No5) | 4.5914e-06 prot_Q08AH3 [extracellular] + pmet_HMR_0165_REV [cytosol] → AMP [cytosol] + pentanoyl-CoA [cytosol] + PPi [cytosol] | several | - | ACSM2A | -
(reversible) (No6) | 4.5914e-06 prot_P0C7M7 [extracellular] + pmet_HMR_0165_REV [cytosol] → AMP [cytosol] + pentanoyl-CoA [cytosol] + PPi [cytosol] | several | - | ACSM4 | -
(No2) | 4.5914e-06 prot_Q68CK6 [extracellular] + pmet_HMR_0165 [cytosol] → ATP [cytosol] + CoA [cytosol] + valeric acid [cytosol] | several | - | ACSM2B | -
(No3) | 4.5914e-06 prot_Q08AH1 [extracellular] + pmet_HMR_0165 [cytosol] → ATP [cytosol] + CoA [cytosol] + valeric acid [cytosol] | several | - | ACSM1 | -
(No4) | 4.5914e-06 prot_Q6NUN0 [extracellular] + pmet_HMR_0165 [cytosol] → ATP [cytosol] + CoA [cytosol] + valeric acid [cytosol] | several | - | ACSM5 | -
(No5) | 4.5914e-06 prot_Q08AH3 [extracellular] + pmet_HMR_0165 [cytosol] → ATP [cytosol] + CoA [cytosol] + valeric acid [cytosol] | several | - | ACSM2A | -
(No6) | 4.5914e-06 prot_P0C7M7 [extracellular] + pmet_HMR_0165 [cytosol] → ATP [cytosol] + CoA [cytosol] + valeric acid [cytosol] | several | - | ACSM4 | -
(arm) | AMP + hexanoyl-CoA + PPi → pmet_HMR_0168 | cytosol | - | ACSM3 or ACSM2B or ACSM1 or ACSM5 or ACSM2A or ACSM4 | -
(No1) | 4.5914e-06 prot_Q53FZ2 [extracellular] + pmet_HMR_0168 [cytosol] → ATP [cytosol] + CoA [cytosol] + hexanoic acid [cytosol] | several | - | ACSM3 | -
(reversible) (arm) | ATP + CoA + hexanoic acid → pmet_HMR_0168_REV | cytosol | - | ACSM3 or ACSM2B or ACSM1 or ACSM5 or ACSM2A or ACSM4 | -
(reversible) (No1) | 4.5914e-06 prot_Q53FZ2 [extracellular] + pmet_HMR_0168_REV [cytosol] → AMP [cytosol] + hexanoyl-CoA [cytosol] + PPi [cytosol] | several | - | ACSM3 | -
(reversible) (No2) | 4.5914e-06 prot_Q68CK6 [extracellular] + pmet_HMR_0168_REV [cytosol] → AMP [cytosol] + hexanoyl-CoA [cytosol] + PPi [cytosol] | several | - | ACSM2B | -
(reversible) (No3) | 4.5914e-06 prot_Q08AH1 [extracellular] + pmet_HMR_0168_REV [cytosol] → AMP [cytosol] + hexanoyl-CoA [cytosol] + PPi [cytosol] | several | - | ACSM1 | -
(reversible) (No4) | 4.5914e-06 prot_Q6NUN0 [extracellular] + pmet_HMR_0168_REV [cytosol] → AMP [cytosol] + hexanoyl-CoA [cytosol] + PPi [cytosol] | several | - | ACSM5 | -
(reversible) (No5) | 4.5914e-06 prot_Q08AH3 [extracellular] + pmet_HMR_0168_REV [cytosol] → AMP [cytosol] + hexanoyl-CoA [cytosol] + PPi [cytosol] | several | - | ACSM2A | -
(reversible) (No6) | 4.5914e-06 prot_P0C7M7 [extracellular] + pmet_HMR_0168_REV [cytosol] → AMP [cytosol] + hexanoyl-CoA [cytosol] + PPi [cytosol] | several | - | ACSM4 | -
(No2) | 4.5914e-06 prot_Q68CK6 [extracellular] + pmet_HMR_0168 [cytosol] → ATP [cytosol] + CoA [cytosol] + hexanoic acid [cytosol] | several | - | ACSM2B | -
(No3) | 4.5914e-06 prot_Q08AH1 [extracellular] + pmet_HMR_0168 [cytosol] → ATP [cytosol] + CoA [cytosol] + hexanoic acid [cytosol] | several | - | ACSM1 | -
(No4) | 4.5914e-06 prot_Q6NUN0 [extracellular] + pmet_HMR_0168 [cytosol] → ATP [cytosol] + CoA [cytosol] + hexanoic acid [cytosol] | several | - | ACSM5 | -
(No5) | 4.5914e-06 prot_Q08AH3 [extracellular] + pmet_HMR_0168 [cytosol] → ATP [cytosol] + CoA [cytosol] + hexanoic acid [cytosol] | several | - | ACSM2A | -
(No6) | 4.5914e-06 prot_P0C7M7 [extracellular] + pmet_HMR_0168 [cytosol] → ATP [cytosol] + CoA [cytosol] + hexanoic acid [cytosol] | several | - | ACSM4 | -
(arm) | AMP + heptanoyl-CoA + PPi → pmet_HMR_0171 | cytosol | - | ACSM3 or ACSM2B or ACSM1 or ACSM5 or ACSM2A or ACSM4 | -
(No1) | 4.5914e-06 prot_Q53FZ2 [extracellular] + pmet_HMR_0171 [cytosol] → ATP [cytosol] + CoA [cytosol] + heptylic acid [cytosol] | several | - | ACSM3 | -
(reversible) (arm) | ATP + CoA + heptylic acid → pmet_HMR_0171_REV | cytosol | - | ACSM3 or ACSM2B or ACSM1 or ACSM5 or ACSM2A or ACSM4 | -
(reversible) (No1) | 4.5914e-06 prot_Q53FZ2 [extracellular] + pmet_HMR_0171_REV [cytosol] → AMP [cytosol] + heptanoyl-CoA [cytosol] + PPi [cytosol] | several | - | ACSM3 | -
(reversible) (No2) | 4.5914e-06 prot_Q68CK6 [extracellular] + pmet_HMR_0171_REV [cytosol] → AMP [cytosol] + heptanoyl-CoA [cytosol] + PPi [cytosol] | several | - | ACSM2B | -
(reversible) (No3) | 4.5914e-06 prot_Q08AH1 [extracellular] + pmet_HMR_0171_REV [cytosol] → AMP [cytosol] + heptanoyl-CoA [cytosol] + PPi [cytosol] | several | - | ACSM1 | -
(reversible) (No4) | 4.5914e-06 prot_Q6NUN0 [extracellular] + pmet_HMR_0171_REV [cytosol] → AMP [cytosol] + heptanoyl-CoA [cytosol] + PPi [cytosol] | several | - | ACSM5 | -
(reversible) (No5) | 4.5914e-06 prot_Q08AH3 [extracellular] + pmet_HMR_0171_REV [cytosol] → AMP [cytosol] + heptanoyl-CoA [cytosol] + PPi [cytosol] | several | - | ACSM2A | -
(reversible) (No6) | 4.5914e-06 prot_P0C7M7 [extracellular] + pmet_HMR_0171_REV [cytosol] → AMP [cytosol] + heptanoyl-CoA [cytosol] + PPi [cytosol] | several | - | ACSM4 | -
(No2) | 4.5914e-06 prot_Q68CK6 [extracellular] + pmet_HMR_0171 [cytosol] → ATP [cytosol] + CoA [cytosol] + heptylic acid [cytosol] | several | - | ACSM2B | -
(No3) | 4.5914e-06 prot_Q08AH1 [extracellular] + pmet_HMR_0171 [cytosol] → ATP [cytosol] + CoA [cytosol] + heptylic acid [cytosol] | several | - | ACSM1 | -
(No4) | 4.5914e-06 prot_Q6NUN0 [extracellular] + pmet_HMR_0171 [cytosol] → ATP [cytosol] + CoA [cytosol] + heptylic acid [cytosol] | several | - | ACSM5 | -
(No5) | 4.5914e-06 prot_Q08AH3 [extracellular] + pmet_HMR_0171 [cytosol] → ATP [cytosol] + CoA [cytosol] + heptylic acid [cytosol] | several | - | ACSM2A | -
(No6) | 4.5914e-06 prot_P0C7M7 [extracellular] + pmet_HMR_0171 [cytosol] → ATP [cytosol] + CoA [cytosol] + heptylic acid [cytosol] | several | - | ACSM4 | -
(arm) | AMP + octanoyl-CoA + PPi → pmet_HMR_0174 | cytosol | - | ACSM3 or ACSM2B or ACSM1 or ACSM5 or ACSM2A or ACSM4 | -
(No1) | 4.5914e-06 prot_Q53FZ2 [extracellular] + pmet_HMR_0174 [cytosol] → ATP [cytosol] + CoA [cytosol] + octanoic acid [cytosol] | several | - | ACSM3 | -
(reversible) (arm) | ATP + CoA + octanoic acid → pmet_HMR_0174_REV | cytosol | - | ACSM3 or ACSM2B or ACSM1 or ACSM5 or ACSM2A or ACSM4 | -
(reversible) (No1) | 4.5914e-06 prot_Q53FZ2 [extracellular] + pmet_HMR_0174_REV [cytosol] → AMP [cytosol] + octanoyl-CoA [cytosol] + PPi [cytosol] | several | - | ACSM3 | -
(reversible) (No2) | 4.5914e-06 prot_Q68CK6 [extracellular] + pmet_HMR_0174_REV [cytosol] → AMP [cytosol] + octanoyl-CoA [cytosol] + PPi [cytosol] | several | - | ACSM2B | -
(reversible) (No3) | 4.5914e-06 prot_Q08AH1 [extracellular] + pmet_HMR_0174_REV [cytosol] → AMP [cytosol] + octanoyl-CoA [cytosol] + PPi [cytosol] | several | - | ACSM1 | -
(reversible) (No4) | 4.5914e-06 prot_Q6NUN0 [extracellular] + pmet_HMR_0174_REV [cytosol] → AMP [cytosol] + octanoyl-CoA [cytosol] + PPi [cytosol] | several | - | ACSM5 | -
(reversible) (No5) | 4.5914e-06 prot_Q08AH3 [extracellular] + pmet_HMR_0174_REV [cytosol] → AMP [cytosol] + octanoyl-CoA [cytosol] + PPi [cytosol] | several | - | ACSM2A | -
(reversible) (No6) | 4.5914e-06 prot_P0C7M7 [extracellular] + pmet_HMR_0174_REV [cytosol] → AMP [cytosol] + octanoyl-CoA [cytosol] + PPi [cytosol] | several | - | ACSM4 | -
(No2) | 4.5914e-06 prot_Q68CK6 [extracellular] + pmet_HMR_0174 [cytosol] → ATP [cytosol] + CoA [cytosol] + octanoic acid [cytosol] | several | - | ACSM2B | -
(No3) | 4.5914e-06 prot_Q08AH1 [extracellular] + pmet_HMR_0174 [cytosol] → ATP [cytosol] + CoA [cytosol] + octanoic acid [cytosol] | several | - | ACSM1 | -
(No4) | 4.5914e-06 prot_Q6NUN0 [extracellular] + pmet_HMR_0174 [cytosol] → ATP [cytosol] + CoA [cytosol] + octanoic acid [cytosol] | several | - | ACSM5 | -
(No5) | 4.5914e-06 prot_Q08AH3 [extracellular] + pmet_HMR_0174 [cytosol] → ATP [cytosol] + CoA [cytosol] + octanoic acid [cytosol] | several | - | ACSM2A | -
(No6) | 4.5914e-06 prot_P0C7M7 [extracellular] + pmet_HMR_0174 [cytosol] → ATP [cytosol] + CoA [cytosol] + octanoic acid [cytosol] | several | - | ACSM4 | -
(arm) | AMP + nonanoyl-CoA + PPi → pmet_HMR_0177 | cytosol | - | ACSM3 or ACSM2B or ACSM1 or ACSM5 or ACSM2A or ACSM4 | -
(No1) | 4.5914e-06 prot_Q53FZ2 [extracellular] + pmet_HMR_0177 [cytosol] → ATP [cytosol] + CoA [cytosol] + nonanoic acid [cytosol] | several | - | ACSM3 | -
(reversible) (arm) | ATP + CoA + nonanoic acid → pmet_HMR_0177_REV | cytosol | - | ACSM3 or ACSM2B or ACSM1 or ACSM5 or ACSM2A or ACSM4 | -
(reversible) (No1) | 4.5914e-06 prot_Q53FZ2 [extracellular] + pmet_HMR_0177_REV [cytosol] → AMP [cytosol] + nonanoyl-CoA [cytosol] + PPi [cytosol] | several | - | ACSM3 | -
(reversible) (No2) | 4.5914e-06 prot_Q68CK6 [extracellular] + pmet_HMR_0177_REV [cytosol] → AMP [cytosol] + nonanoyl-CoA [cytosol] + PPi [cytosol] | several | - | ACSM2B | -
(reversible) (No3) | 4.5914e-06 prot_Q08AH1 [extracellular] + pmet_HMR_0177_REV [cytosol] → AMP [cytosol] + nonanoyl-CoA [cytosol] + PPi [cytosol] | several | - | ACSM1 | -
(reversible) (No4) | 4.5914e-06 prot_Q6NUN0 [extracellular] + pmet_HMR_0177_REV [cytosol] → AMP [cytosol] + nonanoyl-CoA [cytosol] + PPi [cytosol] | several | - | ACSM5 | -
(reversible) (No5) | 4.5914e-06 prot_Q08AH3 [extracellular] + pmet_HMR_0177_REV [cytosol] → AMP [cytosol] + nonanoyl-CoA [cytosol] + PPi [cytosol] | several | - | ACSM2A | -
(reversible) (No6) | 4.5914e-06 prot_P0C7M7 [extracellular] + pmet_HMR_0177_REV [cytosol] → AMP [cytosol] + nonanoyl-CoA [cytosol] + PPi [cytosol] | several | - | ACSM4 | -
(No2) | 4.5914e-06 prot_Q68CK6 [extracellular] + pmet_HMR_0177 [cytosol] → ATP [cytosol] + CoA [cytosol] + nonanoic acid [cytosol] | several | - | ACSM2B | -
(No3) | 4.5914e-06 prot_Q08AH1 [extracellular] + pmet_HMR_0177 [cytosol] → ATP [cytosol] + CoA [cytosol] + nonanoic acid [cytosol] | several | - | ACSM1 | -
(No4) | 4.5914e-06 prot_Q6NUN0 [extracellular] + pmet_HMR_0177 [cytosol] → ATP [cytosol] + CoA [cytosol] + nonanoic acid [cytosol] | several | - | ACSM5 | -
(No5) | 4.5914e-06 prot_Q08AH3 [extracellular] + pmet_HMR_0177 [cytosol] → ATP [cytosol] + CoA [cytosol] + nonanoic acid [cytosol] | several | - | ACSM2A | -
(No6) | 4.5914e-06 prot_P0C7M7 [extracellular] + pmet_HMR_0177 [cytosol] → ATP [cytosol] + CoA [cytosol] + nonanoic acid [cytosol] | several | - | ACSM4 | -
(arm) | AMP + decanoyl-CoA + PPi → pmet_HMR_0180 | cytosol | - | ACSM3 or ACSM2B or ACSM1 or ACSM5 or ACSM2A or ACSM4 | -
(No1) | 4.5914e-06 prot_Q53FZ2 [extracellular] + pmet_HMR_0180 [cytosol] → ATP [cytosol] + CoA [cytosol] + decanoic acid [cytosol] | several | - | ACSM3 | -
(reversible) (arm) | ATP + CoA + decanoic acid → pmet_HMR_0180_REV | cytosol | - | ACSM3 or ACSM2B or ACSM1 or ACSM5 or ACSM2A or ACSM4 | -
(reversible) (No1) | 4.5914e-06 prot_Q53FZ2 [extracellular] + pmet_HMR_0180_REV [cytosol] → AMP [cytosol] + decanoyl-CoA [cytosol] + PPi [cytosol] | several | - | ACSM3 | -
(reversible) (No2) | 4.5914e-06 prot_Q68CK6 [extracellular] + pmet_HMR_0180_REV [cytosol] → AMP [cytosol] + decanoyl-CoA [cytosol] + PPi [cytosol] | several | - | ACSM2B | -
(reversible) (No3) | 4.5914e-06 prot_Q08AH1 [extracellular] + pmet_HMR_0180_REV [cytosol] → AMP [cytosol] + decanoyl-CoA [cytosol] + PPi [cytosol] | several | - | ACSM1 | -
(reversible) (No4) | 4.5914e-06 prot_Q6NUN0 [extracellular] + pmet_HMR_0180_REV [cytosol] → AMP [cytosol] + decanoyl-CoA [cytosol] + PPi [cytosol] | several | - | ACSM5 | -
(reversible) (No5) | 4.5914e-06 prot_Q08AH3 [extracellular] + pmet_HMR_0180_REV [cytosol] → AMP [cytosol] + decanoyl-CoA [cytosol] + PPi [cytosol] | several | - | ACSM2A | -
(reversible) (No6) | 4.5914e-06 prot_P0C7M7 [extracellular] + pmet_HMR_0180_REV [cytosol] → AMP [cytosol] + decanoyl-CoA [cytosol] + PPi [cytosol] | several | - | ACSM4 | -
(No2) | 4.5914e-06 prot_Q68CK6 [extracellular] + pmet_HMR_0180 [cytosol] → ATP [cytosol] + CoA [cytosol] + decanoic acid [cytosol] | several | - | ACSM2B | -
(No3) | 4.5914e-06 prot_Q08AH1 [extracellular] + pmet_HMR_0180 [cytosol] → ATP [cytosol] + CoA [cytosol] + decanoic acid [cytosol] | several | - | ACSM1 | -
(No4) | 4.5914e-06 prot_Q6NUN0 [extracellular] + pmet_HMR_0180 [cytosol] → ATP [cytosol] + CoA [cytosol] + decanoic acid [cytosol] | several | - | ACSM5 | -
(No5) | 4.5914e-06 prot_Q08AH3 [extracellular] + pmet_HMR_0180 [cytosol] → ATP [cytosol] + CoA [cytosol] + decanoic acid [cytosol] | several | - | ACSM2A | -
(No6) | 4.5914e-06 prot_P0C7M7 [extracellular] + pmet_HMR_0180 [cytosol] → ATP [cytosol] + CoA [cytosol] + decanoic acid [cytosol] | several | - | ACSM4 | -
(arm) | AMP + PPi + undecanoyl-CoA → pmet_HMR_0184 | cytosol | - | ACSM3 or ACSM2B or ACSM1 or ACSM5 or ACSM2A or ACSM4 | -
(No1) | 4.5914e-06 prot_Q53FZ2 [extracellular] + pmet_HMR_0184 [cytosol] → ATP [cytosol] + CoA [cytosol] + undecylic acid [cytosol] | several | - | ACSM3 | -
(reversible) (arm) | ATP + CoA + undecylic acid → pmet_HMR_0184_REV | cytosol | - | ACSM3 or ACSM2B or ACSM1 or ACSM5 or ACSM2A or ACSM4 | -
(reversible) (No1) | 4.5914e-06 prot_Q53FZ2 [extracellular] + pmet_HMR_0184_REV [cytosol] → AMP [cytosol] + PPi [cytosol] + undecanoyl-CoA [cytosol] | several | - | ACSM3 | -
(reversible) (No2) | 4.5914e-06 prot_Q68CK6 [extracellular] + pmet_HMR_0184_REV [cytosol] → AMP [cytosol] + PPi [cytosol] + undecanoyl-CoA [cytosol] | several | - | ACSM2B | -
(reversible) (No3) | 4.5914e-06 prot_Q08AH1 [extracellular] + pmet_HMR_0184_REV [cytosol] → AMP [cytosol] + PPi [cytosol] + undecanoyl-CoA [cytosol] | several | - | ACSM1 | -
(reversible) (No4) | 4.5914e-06 prot_Q6NUN0 [extracellular] + pmet_HMR_0184_REV [cytosol] → AMP [cytosol] + PPi [cytosol] + undecanoyl-CoA [cytosol] | several | - | ACSM5 | -
(reversible) (No5) | 4.5914e-06 prot_Q08AH3 [extracellular] + pmet_HMR_0184_REV [cytosol] → AMP [cytosol] + PPi [cytosol] + undecanoyl-CoA [cytosol] | several | - | ACSM2A | -
(reversible) (No6) | 4.5914e-06 prot_P0C7M7 [extracellular] + pmet_HMR_0184_REV [cytosol] → AMP [cytosol] + PPi [cytosol] + undecanoyl-CoA [cytosol] | several | - | ACSM4 | -
(No2) | 4.5914e-06 prot_Q68CK6 [extracellular] + pmet_HMR_0184 [cytosol] → ATP [cytosol] + CoA [cytosol] + undecylic acid [cytosol] | several | - | ACSM2B | -
(No3) | 4.5914e-06 prot_Q08AH1 [extracellular] + pmet_HMR_0184 [cytosol] → ATP [cytosol] + CoA [cytosol] + undecylic acid [cytosol] | several | - | ACSM1 | -
(No4) | 4.5914e-06 prot_Q6NUN0 [extracellular] + pmet_HMR_0184 [cytosol] → ATP [cytosol] + CoA [cytosol] + undecylic acid [cytosol] | several | - | ACSM5 | -
(No5) | 4.5914e-06 prot_Q08AH3 [extracellular] + pmet_HMR_0184 [cytosol] → ATP [cytosol] + CoA [cytosol] + undecylic acid [cytosol] | several | - | ACSM2A | -
(No6) | 4.5914e-06 prot_P0C7M7 [extracellular] + pmet_HMR_0184 [cytosol] → ATP [cytosol] + CoA [cytosol] + undecylic acid [cytosol] | several | - | ACSM4 | -
(arm) | AMP + lauroyl-CoA + PPi → pmet_HMR_0188 | cytosol | - | ACSL4 or ACSBG1 or ACSL3 or ACSBG2 or SLC27A2 or ACSL1 or ACSL6 or ACSL5 or MEIKIN | -
(No1) | pmet_HMR_0188 [cytosol] + 0.00023148 prot_O60488 [extracellular] → ATP [cytosol] + CoA [cytosol] + lauric acid [cytosol] | several | - | ACSL4 | -
(reversible) (arm) | ATP + CoA + lauric acid → pmet_HMR_0188_REV | cytosol | - | ACSL4 or ACSBG1 or ACSL3 or ACSBG2 or SLC27A2 or ACSL1 or ACSL6 or ACSL5 or MEIKIN | -
(reversible) (No1) | 0.0095785 prot_O60488 [extracellular] + pmet_HMR_0188_REV [cytosol] → AMP [cytosol] + lauroyl-CoA [cytosol] + PPi [cytosol] | several | - | ACSL4 | -
(reversible) (No2) | 0.0095785 prot_Q96GR2 [extracellular] + pmet_HMR_0188_REV [cytosol] → AMP [cytosol] + lauroyl-CoA [cytosol] + PPi [cytosol] | several | - | ACSBG1 | -
(reversible) (No3) | 0.0095785 prot_O95573 [extracellular] + pmet_HMR_0188_REV [cytosol] → AMP [cytosol] + lauroyl-CoA [cytosol] + PPi [cytosol] | several | - | ACSL3 | -
(reversible) (No4) | 0.0095785 prot_Q5FVE4 [extracellular] + pmet_HMR_0188_REV [cytosol] → AMP [cytosol] + lauroyl-CoA [cytosol] + PPi [cytosol] | several | - | ACSBG2 | -
(reversible) (No5) | 0.0095785 prot_O14975 [extracellular] + pmet_HMR_0188_REV [cytosol] → AMP [cytosol] + lauroyl-CoA [cytosol] + PPi [cytosol] | several | - | SLC27A2 | -
(reversible) (No6) | 0.0095785 prot_P33121 [extracellular] + pmet_HMR_0188_REV [cytosol] → AMP [cytosol] + lauroyl-CoA [cytosol] + PPi [cytosol] | several | - | ACSL1 | -
(reversible) (No7) | 0.0095785 prot_Q9UKU0 [extracellular] + pmet_HMR_0188_REV [cytosol] → AMP [cytosol] + lauroyl-CoA [cytosol] + PPi [cytosol] | several | - | ACSL6 | -
(reversible) (No8) | 0.0095785 prot_Q9ULC5 [extracellular] + pmet_HMR_0188_REV [cytosol] → AMP [cytosol] + lauroyl-CoA [cytosol] + PPi [cytosol] | several | - | ACSL5 | -
(reversible) (No9) | 0.0095785 prot_A0A087WXM9 [extracellular] + pmet_HMR_0188_REV [cytosol] → AMP [cytosol] + lauroyl-CoA [cytosol] + PPi [cytosol] | several | - | MEIKIN | -
(No2) | pmet_HMR_0188 [cytosol] + 0.00023148 prot_Q96GR2 [extracellular] → ATP [cytosol] + CoA [cytosol] + lauric acid [cytosol] | several | - | ACSBG1 | -
(No3) | pmet_HMR_0188 [cytosol] + 0.00023148 prot_O95573 [extracellular] → ATP [cytosol] + CoA [cytosol] + lauric acid [cytosol] | several | - | ACSL3 | -
(No4) | pmet_HMR_0188 [cytosol] + 0.00023148 prot_Q5FVE4 [extracellular] → ATP [cytosol] + CoA [cytosol] + lauric acid [cytosol] | several | - | ACSBG2 | -
(No5) | pmet_HMR_0188 [cytosol] + 0.00023148 prot_O14975 [extracellular] → ATP [cytosol] + CoA [cytosol] + lauric acid [cytosol] | several | - | SLC27A2 | -
(No6) | pmet_HMR_0188 [cytosol] + 0.00023148 prot_P33121 [extracellular] → ATP [cytosol] + CoA [cytosol] + lauric acid [cytosol] | several | - | ACSL1 | -
(No7) | pmet_HMR_0188 [cytosol] + 0.00023148 prot_Q9UKU0 [extracellular] → ATP [cytosol] + CoA [cytosol] + lauric acid [cytosol] | several | - | ACSL6 | -
(No8) | pmet_HMR_0188 [cytosol] + 0.00023148 prot_Q9ULC5 [extracellular] → ATP [cytosol] + CoA [cytosol] + lauric acid [cytosol] | several | - | ACSL5 | -
(No9) | pmet_HMR_0188 [cytosol] + 0.00023148 prot_A0A087WXM9 [extracellular] → ATP [cytosol] + CoA [cytosol] + lauric acid [cytosol] | several | - | MEIKIN | -
(arm) | AMP + PPi + tridecanoyl-CoA → pmet_HMR_0192 | cytosol | - | ACSL4 or ACSBG1 or ACSL3 or ACSBG2 or SLC27A2 or ACSL1 or ACSL6 or ACSL5 or MEIKIN | -
(No1) | 0.00023148 prot_O60488 [extracellular] + pmet_HMR_0192 [cytosol] → ATP [cytosol] + CoA [cytosol] + tridecylic acid [cytosol] | several | - | ACSL4 | -
(reversible) (arm) | ATP + CoA + tridecylic acid → pmet_HMR_0192_REV | cytosol | - | ACSL4 or ACSBG1 or ACSL3 or ACSBG2 or SLC27A2 or ACSL1 or ACSL6 or ACSL5 or MEIKIN | -
(reversible) (No1) | 0.0095785 prot_O60488 [extracellular] + pmet_HMR_0192_REV [cytosol] → AMP [cytosol] + PPi [cytosol] + tridecanoyl-CoA [cytosol] | several | - | ACSL4 | -
(reversible) (No2) | 0.0095785 prot_Q96GR2 [extracellular] + pmet_HMR_0192_REV [cytosol] → AMP [cytosol] + PPi [cytosol] + tridecanoyl-CoA [cytosol] | several | - | ACSBG1 | -
(reversible) (No3) | 0.0095785 prot_O95573 [extracellular] + pmet_HMR_0192_REV [cytosol] → AMP [cytosol] + PPi [cytosol] + tridecanoyl-CoA [cytosol] | several | - | ACSL3 | -
(reversible) (No4) | 0.0095785 prot_Q5FVE4 [extracellular] + pmet_HMR_0192_REV [cytosol] → AMP [cytosol] + PPi [cytosol] + tridecanoyl-CoA [cytosol] | several | - | ACSBG2 | -
(reversible) (No5) | 0.0095785 prot_O14975 [extracellular] + pmet_HMR_0192_REV [cytosol] → AMP [cytosol] + PPi [cytosol] + tridecanoyl-CoA [cytosol] | several | - | SLC27A2 | -
(reversible) (No6) | 0.0095785 prot_P33121 [extracellular] + pmet_HMR_0192_REV [cytosol] → AMP [cytosol] + PPi [cytosol] + tridecanoyl-CoA [cytosol] | several | - | ACSL1 | -
(reversible) (No7) | 0.0095785 prot_Q9UKU0 [extracellular] + pmet_HMR_0192_REV [cytosol] → AMP [cytosol] + PPi [cytosol] + tridecanoyl-CoA [cytosol] | several | - | ACSL6 | -
(reversible) (No8) | 0.0095785 prot_Q9ULC5 [extracellular] + pmet_HMR_0192_REV [cytosol] → AMP [cytosol] + PPi [cytosol] + tridecanoyl-CoA [cytosol] | several | - | ACSL5 | -
(reversible) (No9) | 0.0095785 prot_A0A087WXM9 [extracellular] + pmet_HMR_0192_REV [cytosol] → AMP [cytosol] + PPi [cytosol] + tridecanoyl-CoA [cytosol] | several | - | MEIKIN | -
(No2) | 0.00023148 prot_Q96GR2 [extracellular] + pmet_HMR_0192 [cytosol] → ATP [cytosol] + CoA [cytosol] + tridecylic acid [cytosol] | several | - | ACSBG1 | -
(No3) | 0.00023148 prot_O95573 [extracellular] + pmet_HMR_0192 [cytosol] → ATP [cytosol] + CoA [cytosol] + tridecylic acid [cytosol] | several | - | ACSL3 | -
(No4) | 0.00023148 prot_Q5FVE4 [extracellular] + pmet_HMR_0192 [cytosol] → ATP [cytosol] + CoA [cytosol] + tridecylic acid [cytosol] | several | - | ACSBG2 | -
(No5) | 0.00023148 prot_O14975 [extracellular] + pmet_HMR_0192 [cytosol] → ATP [cytosol] + CoA [cytosol] + tridecylic acid [cytosol] | several | - | SLC27A2 | -
(No6) | 0.00023148 prot_P33121 [extracellular] + pmet_HMR_0192 [cytosol] → ATP [cytosol] + CoA [cytosol] + tridecylic acid [cytosol] | several | - | ACSL1 | -
(No7) | 0.00023148 prot_Q9UKU0 [extracellular] + pmet_HMR_0192 [cytosol] → ATP [cytosol] + CoA [cytosol] + tridecylic acid [cytosol] | several | - | ACSL6 | -
(No8) | 0.00023148 prot_Q9ULC5 [extracellular] + pmet_HMR_0192 [cytosol] → ATP [cytosol] + CoA [cytosol] + tridecylic acid [cytosol] | several | - | ACSL5 | -
(No9) | 0.00023148 prot_A0A087WXM9 [extracellular] + pmet_HMR_0192 [cytosol] → ATP [cytosol] + CoA [cytosol] + tridecylic acid [cytosol] | several | - | MEIKIN | -
(arm) | AMP + myristoyl-CoA + PPi → pmet_HMR_0196 | cytosol | - | ACSL4 or ACSBG1 or ACSL3 or ACSBG2 or SLC27A2 or ACSL1 or ACSL6 or ACSL5 or MEIKIN | -
(No1) | 0.00023148 prot_O60488 [extracellular] + pmet_HMR_0196 [cytosol] → ATP [cytosol] + CoA [cytosol] + myristic acid [cytosol] | several | - | ACSL4 | -
(reversible) (arm) | ATP + CoA + myristic acid → pmet_HMR_0196_REV | cytosol | - | ACSL4 or ACSBG1 or ACSL3 or ACSBG2 or SLC27A2 or ACSL1 or ACSL6 or ACSL5 or MEIKIN | -
(reversible) (No1) | 0.0095785 prot_O60488 [extracellular] + pmet_HMR_0196_REV [cytosol] → AMP [cytosol] + myristoyl-CoA [cytosol] + PPi [cytosol] | several | - | ACSL4 | -
(reversible) (No2) | 0.0095785 prot_Q96GR2 [extracellular] + pmet_HMR_0196_REV [cytosol] → AMP [cytosol] + myristoyl-CoA [cytosol] + PPi [cytosol] | several | - | ACSBG1 | -
(reversible) (No3) | 0.0095785 prot_O95573 [extracellular] + pmet_HMR_0196_REV [cytosol] → AMP [cytosol] + myristoyl-CoA [cytosol] + PPi [cytosol] | several | - | ACSL3 | -
(reversible) (No4) | 0.0095785 prot_Q5FVE4 [extracellular] + pmet_HMR_0196_REV [cytosol] → AMP [cytosol] + myristoyl-CoA [cytosol] + PPi [cytosol] | several | - | ACSBG2 | -
(reversible) (No5) | 0.0095785 prot_O14975 [extracellular] + pmet_HMR_0196_REV [cytosol] → AMP [cytosol] + myristoyl-CoA [cytosol] + PPi [cytosol] | several | - | SLC27A2 | -
(reversible) (No6) | 0.0095785 prot_P33121 [extracellular] + pmet_HMR_0196_REV [cytosol] → AMP [cytosol] + myristoyl-CoA [cytosol] + PPi [cytosol] | several | - | ACSL1 | -
(reversible) (No7) | 0.0095785 prot_Q9UKU0 [extracellular] + pmet_HMR_0196_REV [cytosol] → AMP [cytosol] + myristoyl-CoA [cytosol] + PPi [cytosol] | several | - | ACSL6 | -
(reversible) (No8) | 0.0095785 prot_Q9ULC5 [extracellular] + pmet_HMR_0196_REV [cytosol] → AMP [cytosol] + myristoyl-CoA [cytosol] + PPi [cytosol] | several | - | ACSL5 | -
(reversible) (No9) | 0.0095785 prot_A0A087WXM9 [extracellular] + pmet_HMR_0196_REV [cytosol] → AMP [cytosol] + myristoyl-CoA [cytosol] + PPi [cytosol] | several | - | MEIKIN | -
(No2) | 0.00023148 prot_Q96GR2 [extracellular] + pmet_HMR_0196 [cytosol] → ATP [cytosol] + CoA [cytosol] + myristic acid [cytosol] | several | - | ACSBG1 | -
(No3) | 0.00023148 prot_O95573 [extracellular] + pmet_HMR_0196 [cytosol] → ATP [cytosol] + CoA [cytosol] + myristic acid [cytosol] | several | - | ACSL3 | -
(No4) | 0.00023148 prot_Q5FVE4 [extracellular] + pmet_HMR_0196 [cytosol] → ATP [cytosol] + CoA [cytosol] + myristic acid [cytosol] | several | - | ACSBG2 | -
(No5) | 0.00023148 prot_O14975 [extracellular] + pmet_HMR_0196 [cytosol] → ATP [cytosol] + CoA [cytosol] + myristic acid [cytosol] | several | - | SLC27A2 | -
(No6) | 0.00023148 prot_P33121 [extracellular] + pmet_HMR_0196 [cytosol] → ATP [cytosol] + CoA [cytosol] + myristic acid [cytosol] | several | - | ACSL1 | -
(No7) | 0.00023148 prot_Q9UKU0 [extracellular] + pmet_HMR_0196 [cytosol] → ATP [cytosol] + CoA [cytosol] + myristic acid [cytosol] | several | - | ACSL6 | -
(No8) | 0.00023148 prot_Q9ULC5 [extracellular] + pmet_HMR_0196 [cytosol] → ATP [cytosol] + CoA [cytosol] + myristic acid [cytosol] | several | - | ACSL5 | -
(No9) | 0.00023148 prot_A0A087WXM9 [extracellular] + pmet_HMR_0196 [cytosol] → ATP [cytosol] + CoA [cytosol] + myristic acid [cytosol] | several | - | MEIKIN | -
(arm) | (9E)-tetradecenoic acid + ATP + CoA → pmet_HMR_0200 | cytosol | - | ACSL4 or ACSBG1 or ACSL3 or ACSBG2 or SLC27A2 or ACSL1 or ACSL6 or ACSL5 or MEIKIN | -
(No1) | 0.0095785 prot_O60488 [extracellular] + pmet_HMR_0200 [cytosol] → (9E)-tetradecenoyl-CoA [cytosol] + AMP [cytosol] + PPi [cytosol] | several | - | ACSL4 | -
(reversible) (arm) | (9E)-tetradecenoyl-CoA + AMP + PPi → pmet_HMR_0200_REV | cytosol | - | ACSL4 or ACSBG1 or ACSL3 or ACSBG2 or SLC27A2 or ACSL1 or ACSL6 or ACSL5 or MEIKIN | -
(reversible) (No1) | 0.00023148 prot_O60488 [extracellular] + pmet_HMR_0200_REV [cytosol] → (9E)-tetradecenoic acid [cytosol] + ATP [cytosol] + CoA [cytosol] | several | - | ACSL4 | -
(reversible) (No2) | 0.00023148 prot_Q96GR2 [extracellular] + pmet_HMR_0200_REV [cytosol] → (9E)-tetradecenoic acid [cytosol] + ATP [cytosol] + CoA [cytosol] | several | - | ACSBG1 | -
(reversible) (No3) | 0.00023148 prot_O95573 [extracellular] + pmet_HMR_0200_REV [cytosol] → (9E)-tetradecenoic acid [cytosol] + ATP [cytosol] + CoA [cytosol] | several | - | ACSL3 | -
(reversible) (No4) | 0.00023148 prot_Q5FVE4 [extracellular] + pmet_HMR_0200_REV [cytosol] → (9E)-tetradecenoic acid [cytosol] + ATP [cytosol] + CoA [cytosol] | several | - | ACSBG2 | -
(reversible) (No5) | 0.00023148 prot_O14975 [extracellular] + pmet_HMR_0200_REV [cytosol] → (9E)-tetradecenoic acid [cytosol] + ATP [cytosol] + CoA [cytosol] | several | - | SLC27A2 | -
(reversible) (No6) | 0.00023148 prot_P33121 [extracellular] + pmet_HMR_0200_REV [cytosol] → (9E)-tetradecenoic acid [cytosol] + ATP [cytosol] + CoA [cytosol] | several | - | ACSL1 | -
(reversible) (No7) | 0.00023148 prot_Q9UKU0 [extracellular] + pmet_HMR_0200_REV [cytosol] → (9E)-tetradecenoic acid [cytosol] + ATP [cytosol] + CoA [cytosol] | several | - | ACSL6 | -
(reversible) (No8) | 0.00023148 prot_Q9ULC5 [extracellular] + pmet_HMR_0200_REV [cytosol] → (9E)-tetradecenoic acid [cytosol] + ATP [cytosol] + CoA [cytosol] | several | - | ACSL5 | -
(reversible) (No9) | 0.00023148 prot_A0A087WXM9 [extracellular] + pmet_HMR_0200_REV [cytosol] → (9E)-tetradecenoic acid [cytosol] + ATP [cytosol] + CoA [cytosol] | several | - | MEIKIN | -
(No2) | 0.0095785 prot_Q96GR2 [extracellular] + pmet_HMR_0200 [cytosol] → (9E)-tetradecenoyl-CoA [cytosol] + AMP [cytosol] + PPi [cytosol] | several | - | ACSBG1 | -
(No3) | 0.0095785 prot_O95573 [extracellular] + pmet_HMR_0200 [cytosol] → (9E)-tetradecenoyl-CoA [cytosol] + AMP [cytosol] + PPi [cytosol] | several | - | ACSL3 | -
(No4) | 0.0095785 prot_Q5FVE4 [extracellular] + pmet_HMR_0200 [cytosol] → (9E)-tetradecenoyl-CoA [cytosol] + AMP [cytosol] + PPi [cytosol] | several | - | ACSBG2 | -
(No5) | 0.0095785 prot_O14975 [extracellular] + pmet_HMR_0200 [cytosol] → (9E)-tetradecenoyl-CoA [cytosol] + AMP [cytosol] + PPi [cytosol] | several | - | SLC27A2 | -
(No6) | 0.0095785 prot_P33121 [extracellular] + pmet_HMR_0200 [cytosol] → (9E)-tetradecenoyl-CoA [cytosol] + AMP [cytosol] + PPi [cytosol] | several | - | ACSL1 | -
(No7) | 0.0095785 prot_Q9UKU0 [extracellular] + pmet_HMR_0200 [cytosol] → (9E)-tetradecenoyl-CoA [cytosol] + AMP [cytosol] + PPi [cytosol] | several | - | ACSL6 | -
(No8) | 0.0095785 prot_Q9ULC5 [extracellular] + pmet_HMR_0200 [cytosol] → (9E)-tetradecenoyl-CoA [cytosol] + AMP [cytosol] + PPi [cytosol] | several | - | ACSL5 | -
(No9) | 0.0095785 prot_A0A087WXM9 [extracellular] + pmet_HMR_0200 [cytosol] → (9E)-tetradecenoyl-CoA [cytosol] + AMP [cytosol] + PPi [cytosol] | several | - | MEIKIN | -
(arm) | (7Z)-tetradecenoic acid + ATP + CoA → pmet_HMR_0204 | cytosol | - | ACSL4 or ACSBG1 or ACSL3 or ACSBG2 or SLC27A2 or ACSL1 or ACSL6 or ACSL5 or MEIKIN | -
(No1) | 0.0095785 prot_O60488 [extracellular] + pmet_HMR_0204 [cytosol] → (7Z)-tetradecenoyl-CoA [cytosol] + AMP [cytosol] + PPi [cytosol] | several | - | ACSL4 | -
(reversible) (arm) | (7Z)-tetradecenoyl-CoA + AMP + PPi → pmet_HMR_0204_REV | cytosol | - | ACSL4 or ACSBG1 or ACSL3 or ACSBG2 or SLC27A2 or ACSL1 or ACSL6 or ACSL5 or MEIKIN | -
(reversible) (No1) | 0.00023148 prot_O60488 [extracellular] + pmet_HMR_0204_REV [cytosol] → (7Z)-tetradecenoic acid [cytosol] + ATP [cytosol] + CoA [cytosol] | several | - | ACSL4 | -
(reversible) (No2) | 0.00023148 prot_Q96GR2 [extracellular] + pmet_HMR_0204_REV [cytosol] → (7Z)-tetradecenoic acid [cytosol] + ATP [cytosol] + CoA [cytosol] | several | - | ACSBG1 | -
(reversible) (No3) | 0.00023148 prot_O95573 [extracellular] + pmet_HMR_0204_REV [cytosol] → (7Z)-tetradecenoic acid [cytosol] + ATP [cytosol] + CoA [cytosol] | several | - | ACSL3 | -
(reversible) (No4) | 0.00023148 prot_Q5FVE4 [extracellular] + pmet_HMR_0204_REV [cytosol] → (7Z)-tetradecenoic acid [cytosol] + ATP [cytosol] + CoA [cytosol] | several | - | ACSBG2 | -
(reversible) (No5) | 0.00023148 prot_O14975 [extracellular] + pmet_HMR_0204_REV [cytosol] → (7Z)-tetradecenoic acid [cytosol] + ATP [cytosol] + CoA [cytosol] | several | - | SLC27A2 | -
(reversible) (No6) | 0.00023148 prot_P33121 [extracellular] + pmet_HMR_0204_REV [cytosol] → (7Z)-tetradecenoic acid [cytosol] + ATP [cytosol] + CoA [cytosol] | several | - | ACSL1 | -
(reversible) (No7) | 0.00023148 prot_Q9UKU0 [extracellular] + pmet_HMR_0204_REV [cytosol] → (7Z)-tetradecenoic acid [cytosol] + ATP [cytosol] + CoA [cytosol] | several | - | ACSL6 | -
(reversible) (No8) | 0.00023148 prot_Q9ULC5 [extracellular] + pmet_HMR_0204_REV [cytosol] → (7Z)-tetradecenoic acid [cytosol] + ATP [cytosol] + CoA [cytosol] | several | - | ACSL5 | -
(reversible) (No9) | 0.00023148 prot_A0A087WXM9 [extracellular] + pmet_HMR_0204_REV [cytosol] → (7Z)-tetradecenoic acid [cytosol] + ATP [cytosol] + CoA [cytosol] | several | - | MEIKIN | -
(No2) | 0.0095785 prot_Q96GR2 [extracellular] + pmet_HMR_0204 [cytosol] → (7Z)-tetradecenoyl-CoA [cytosol] + AMP [cytosol] + PPi [cytosol] | several | - | ACSBG1 | -
(No3) | 0.0095785 prot_O95573 [extracellular] + pmet_HMR_0204 [cytosol] → (7Z)-tetradecenoyl-CoA [cytosol] + AMP [cytosol] + PPi [cytosol] | several | - | ACSL3 | -
(No4) | 0.0095785 prot_Q5FVE4 [extracellular] + pmet_HMR_0204 [cytosol] → (7Z)-tetradecenoyl-CoA [cytosol] + AMP [cytosol] + PPi [cytosol] | several | - | ACSBG2 | -
(No5) | 0.0095785 prot_O14975 [extracellular] + pmet_HMR_0204 [cytosol] → (7Z)-tetradecenoyl-CoA [cytosol] + AMP [cytosol] + PPi [cytosol] | several | - | SLC27A2 | -
(No6) | 0.0095785 prot_P33121 [extracellular] + pmet_HMR_0204 [cytosol] → (7Z)-tetradecenoyl-CoA [cytosol] + AMP [cytosol] + PPi [cytosol] | several | - | ACSL1 | -
(No7) | 0.0095785 prot_Q9UKU0 [extracellular] + pmet_HMR_0204 [cytosol] → (7Z)-tetradecenoyl-CoA [cytosol] + AMP [cytosol] + PPi [cytosol] | several | - | ACSL6 | -
(No8) | 0.0095785 prot_Q9ULC5 [extracellular] + pmet_HMR_0204 [cytosol] → (7Z)-tetradecenoyl-CoA [cytosol] + AMP [cytosol] + PPi [cytosol] | several | - | ACSL5 | -
(No9) | 0.0095785 prot_A0A087WXM9 [extracellular] + pmet_HMR_0204 [cytosol] → (7Z)-tetradecenoyl-CoA [cytosol] + AMP [cytosol] + PPi [cytosol] | several | - | MEIKIN | -
(arm) | 5-tetradecenoyl-CoA + AMP + PPi → pmet_HMR_0209 | cytosol | - | ACSL4 or ACSBG1 or ACSL3 or ACSBG2 or SLC27A2 or ACSL1 or ACSL6 or ACSL5 or MEIKIN | -
(No1) | 0.00023148 prot_O60488 [extracellular] + pmet_HMR_0209 [cytosol] → ATP [cytosol] + CoA [cytosol] + physeteric acid [cytosol] | several | - | ACSL4 | -
(reversible) (arm) | ATP + CoA + physeteric acid → pmet_HMR_0209_REV | cytosol | - | ACSL4 or ACSBG1 or ACSL3 or ACSBG2 or SLC27A2 or ACSL1 or ACSL6 or ACSL5 or MEIKIN | -

Subsystem: Fatty acid activation (cytosolic)